Phosphonate and phosphinate metabolism in Klebsiella aerogenes
Subsystem of Klebsiella_aerogenes_MODEL (pavan-kumar-s/community_modelling), a genome-scale metabolic model of Klebsiella aerogenes. It holds 4 reactions and 7 genes.
The model file names no subsystems; reactions are grouped by the subsystem or pathway that their identifiers have in BiGG, VMH, KEGG or MetaCyc, so a group may be only a fragment of its pathway.

- Pyruvate + Ciliatine <=> L-Alanine + Phosphonoacetaldehyde in the cytosol. (2-Aminoethyl)phosphonate:pyruvate aminotransferase (EC 2.6.1.37), encoded by Klebsiella_aerogenes.CDS.3891. Rhea 17024; KEGG R04152; MetaNetX MNXR95497.
- H2O + Phosphonoacetaldehyde => Phosphate + H+ + Acetaldehyde in the cytosol. 2-Phosphonoacetaldehyde phosphonohydrolase (EC 3.11.1.1), encoded by Klebsiella_aerogenes.CDS.3892. Rhea 18908; KEGG R00747; MetaNetX MNXR102340.
- ATP + (methyl)phosphonate => Adenine + RPnTP in the cytosol. ATP:methylphosphonate 5-triphosphoribosyltransferase (EC 2.7.8.37), encoded by Klebsiella_aerogenes.CDS.3222 or Klebsiella_aerogenes.CDS.3221 or Klebsiella_aerogenes.CDS.3218 or Klebsiella_aerogenes.CDS.3223. Rhea 34680; KEGG R10185; MetaNetX MNXR113550.
- H2O + RPnTP => PPi + 2 H+ + 1-O-(methylphosphinato)-5-O-phosphonato-alpha-D-ribofuranose in the cytosol. RXN0-6733 (EC 3.6.1.63), encoded by Klebsiella_aerogenes.CDS.3217. Rhea 34684; KEGG R10186; MetaNetX MNXR113551.